One subsystem of AGORA2 Actinomyces meyeri DSM 20733, a genome-scale metabolic model of Actinomyces meyeri DSM 20733, version 2.01: 47 reactions and 24 genes.

1. Adenylate Kinase, EC 2.7.4.3
   AMP + ATP <=> 2 ADP  (cytosol)
   Genes: BLT68_RS05930

2. adenylate kinase (Inorganic triphosphate), EC 2.7.4.3
   AMP + triphosphate(5-) <=> ADP + Diphosphate  (cytosol)
   Genes: BLT68_RS05930

3. Adenylate Cyclase, EC 4.6.1.1
   ATP => 3,5-cyclic AMP(1-) + Diphosphate  (cytosol)
   Genes: (BLT68_RS07600 or BLT68_RS08335) or (BLT68_RS07600 or BLT68_RS08335)

4. ADPribose Diphosphatase, EC 3.6.1.13
   ADPribose + Water => AMP + 2 proton + alpha-D-Ribose 5-phosphate  (cytosol)
   Genes: BLT68_RS02140

5. Adenylosuccinate Synthase, EC 6.3.4.4
   L-aspartate + GTP + IMP => N6-(1,2-Dicarboxyethyl)-AMP + GDP + 2 proton + hydrogenphosphate  (cytosol)
   Genes: BLT68_RS04605

6. 3, 5-Bisphosphate Nucleotidase, EC 3.1.3.7, 3.1.3.97
   Water + adenosine 3,5-bismonophosphate(4-) => AMP + hydrogenphosphate  (cytosol)

7. Cytidylate Kinase (CMP), EC 2.7.4.14, 2.7.4.25
   ATP + CMP <=> ADP + CDP  (cytosol)
   Genes: BLT68_RS01720

8. Nucleoside-Diphosphate Kinase (ATP:CDP), EC 2.7.4.6
   ATP + CDP <=> ADP + CTP  (cytosol)
   Genes: BLT68_RS01090

9. dCTP deaminase, EC 3.5.4.13
   CTP + Water + proton => Ammonium + UTP  (cytosol)
   Genes: BLT68_RS06725

10. Nucleoside-Diphosphate Kinase (ATP:UDP), EC 2.7.4.6
   ATP + UDP <=> ADP + UTP  (cytosol)
   Genes: BLT68_RS01090

11. ribonucleoside-triphosphate reductase (UTP), EC 1.17.4.2
   Reduced thioredoxin + UTP => dUTP + Water + Oxidized thioredoxin  (cytosol)
   Genes: BLT68_RS06900

12. Nucleoside-Diphosphate Kinase (ATP:dUDP), EC 2.7.4.6
   ATP + dUDP <=> ADP + dUTP  (cytosol)
   Genes: BLT68_RS01090

13. ribonucleoside-triphosphate reductase (CTP), EC 1.17.4.2
   CTP + Reduced thioredoxin => dCTP + Water + Oxidized thioredoxin  (cytosol)
   Genes: BLT68_RS06900

14. dCTP deaminase, EC 3.5.4.13
   dCTP + Water + proton => dUTP + Ammonium  (cytosol)
   Genes: BLT68_RS06725

15. Nucleoside-Diphosphate Kinase (ATP:dCDP), EC 2.7.4.6
   ATP + dCDP <=> ADP + dCTP  (cytosol)
   Genes: BLT68_RS01090

16. Ribonucleoside-Diphosphate Reductase (CDP), EC 1.17.4.1
   CDP + Reduced thioredoxin => dCDP + Water + Oxidized thioredoxin  (cytosol)
   Genes: BLT68_RS08330 and BLT68_RS08250 and BLT68_RS08245

17. Cytidylate Kinase (dCMP), EC 2.7.4.13, 2.7.4.14, 2.7.4.25
   ATP + dCMP <=> ADP + dCDP  (cytosol)
   Genes: BLT68_RS01720

18. Deoxyguanylate Kinase (dGMP:ATP), EC 2.7.4.12, 2.7.4.13, 2.7.4.8
   ATP + dGMP <=> ADP + dGDP  (cytosol)
   Genes: BLT68_RS01880

19. Nucleoside-Diphosphate Kinase (ATP:dGDP), EC 2.7.4.6
   ATP + dGDP <=> ADP + dGTP  (cytosol)
   Genes: BLT68_RS01090

20. Deoxyuridine Kinase (ATP:Deoxyuridine), EC 2.7.1.145, 2.7.1.21
   ATP + Deoxyuridine => ADP + dUMP + proton  (cytosol)

21. Thymidylate Synthase, EC 2.1.1.45
   dUMP + 5,10-Methylenetetrahydrofolate => 7,8-Dihydrofolate + dTMP  (cytosol)
   Genes: BLT68_RS08045

22. DTMP Kinase, EC 2.7.4.12, 2.7.4.13, 2.7.4.9
   ATP + dTMP => ADP + dTDP  (cytosol)
   Genes: BLT68_RS04445

23. Nucleoside-Diphosphate Kinase (ATP:dTDP), EC 2.7.4.6
   ATP + dTDP <=> ADP + dTTP  (cytosol)
   Genes: BLT68_RS01090

24. Deoxyuridine Phosphorylase, EC 2.4.2.1, 2.4.2.2, 2.4.2.3, 2.4.2.4
   Deoxyuridine + hydrogenphosphate <=> 2-Deoxy-D-ribose 1-phosphate + uracil  (cytosol)
   Genes: BLT68_RS05650 or BLT68_RS03460

25. IMP Dehydrogenase, EC 1.1.1.205
   Water + IMP + Nicotinamide adenine dinucleotide => proton + Nicotinamide adenine dinucleotide - reduced + Xanthosine 5-phosphate  (cytosol)
   Genes: BLT68_RS05700 or BLT68_RS05720

26. GMP Synthase, EC 6.3.5.2
   ATP + L-glutamine + Water + Xanthosine 5-phosphate => AMP + L-glutamate + GMP + 2 proton + Diphosphate  (cytosol)
   Genes: BLT68_RS03000

27. Guanylate Kinase (GMP:ATP), EC 2.7.4.8
   ATP + GMP <=> ADP + GDP  (cytosol)
   Genes: BLT68_RS01880

28. guanylate kinase (GMPdATP), EC 2.7.4.8
   dATP + GMP <=> dADP + GDP  (cytosol)
   Genes: BLT68_RS01880

29. Nucleoside-Diphosphate Kinase (ATP:dADP), EC 2.7.4.6
   ATP + dADP <=> ADP + dATP  (cytosol)
   Genes: BLT68_RS01090

30. ATP:AMP Phosphotransferase Ec:2.7.4.11
   ATP + dAMP(2-) <=> ADP + dADP  (cytosol)
   Genes: BLT68_RS05930

31. 5-Nucleotidase (GMP), EC 3.1.3.5
   GMP + Water => Guanosine + hydrogenphosphate  (cytosol)
   Genes: BLT68_RS05695 or BLT68_RS08525 or BLT68_RS05690

32. 5-Nucleotidase (XMP), EC 3.1.3.5
   Water + Xanthosine 5-phosphate => hydrogenphosphate + xanthosine  (cytosol)
   Genes: BLT68_RS08525 or BLT68_RS05690 or BLT68_RS05695

33. Purine-Nucleoside Phosphorylase (Xanthosine), EC 2.4.2.-, 2.4.2.1
   hydrogenphosphate + xanthosine <=> alpha-D-Ribose 1-phosphate + Xanthine  (cytosol)
   Genes: BLT68_RS05650 or BLT68_RS03460

34. Purine-Nucleoside Phosphorylase (Adenosine), EC 2.4.2.1
   Adenosine + hydrogenphosphate <=> Adenine + alpha-D-Ribose 1-phosphate  (cytosol)
   Genes: BLT68_RS03460 or BLT68_RS05650

35. Nucleoside-Diphosphate Kinase (ATP:GDP), EC 2.7.4.6
   ATP + GDP <=> ADP + GTP  (cytosol)
   Genes: BLT68_RS01090

36. 5-Nucleotidase (dAMP), EC 3.1.3.5, 3.1.3.89
   dAMP(2-) + Water => 2-deoxyadenosine + hydrogenphosphate  (cytosol)
   Genes: BLT68_RS08525 or BLT68_RS05690 or BLT68_RS05695

37. Deoxyadenosine Deaminase, EC 3.5.4.4
   2-deoxyadenosine + Water + proton => Deoxyinosine + Ammonium  (cytosol)
   Genes: BLT68_RS05215

38. 5-Nucleotidase (AMP), EC 3.1.3.5
   AMP + Water => Adenosine + hydrogenphosphate  (cytosol)
   Genes: BLT68_RS08525 or BLT68_RS05690 or BLT68_RS05695

39. 5-Nucleotidase (dGMP), EC 3.1.3.5, 3.1.3.89
   dGMP + Water => Deoxyguanosine + hydrogenphosphate  (cytosol)
   Genes: BLT68_RS05695 or BLT68_RS05690 or BLT68_RS08525

40. Ribonucleoside-Diphosphate Reductase (ADP), EC 1.17.4.1
   ADP + Reduced thioredoxin => dADP + Water + Oxidized thioredoxin  (cytosol)
   Genes: BLT68_RS08245 and BLT68_RS08250 and BLT68_RS08330

41. Ribonucleoside-Diphosphate Reductase (GDP), EC 1.17.4.1
   GDP + Reduced thioredoxin => dGDP + Water + Oxidized thioredoxin  (cytosol)
   Genes: BLT68_RS08330 and BLT68_RS08250 and BLT68_RS08245

42. Ribonucleoside-Diphosphate Reductase (UDP), EC 1.17.4.1
   Reduced thioredoxin + UDP => dUDP + Water + Oxidized thioredoxin  (cytosol)
   Genes: BLT68_RS08245 and BLT68_RS08250 and BLT68_RS08330

43. ribonucleoside-triphosphate reductase (ATP), EC 1.17.4.2
   ATP + Reduced thioredoxin => dATP + Water + Oxidized thioredoxin  (cytosol)
   Genes: BLT68_RS06900

44. ribonucleoside-triphosphate reductase (GTP), EC 1.17.4.2
   GTP + Reduced thioredoxin => dGTP + Water + Oxidized thioredoxin  (cytosol)
   Genes: BLT68_RS06900

45. UMP Kinase, EC 2.7.4.14, 2.7.4.22, 2.7.4.4
   ATP + UMP <=> ADP + UDP  (cytosol)

46. ITPcytidine 5-phosphotransferase, EC 2.7.4.14
   Cytidine + ITP(3-) => CMP + proton + IDP(3-)  (cytosol)
   Genes: BLT68_RS01720

47. Nucleoside-Diphosphate Kinase (ATP:IDP), EC 2.7.4.6
   ATP + IDP(3-) <=> ADP + ITP(3-)  (cytosol)
   Genes: BLT68_RS01090

Subsystem: Nucleotide interconversion